Biosynthesis of cofactors - Stenotrophomonas sp. P2112
KEGG pathway stez01240
Organism: Stenotrophomonas sp. P2112 (Prokaryotes > Bacteria > other Gammaproteobacteria > Stenotrophomonas)
Derived from the reference map by orthology, which does not show that the pathway is active here.
Only part of this genome's gene assignments is listed here.
Class: Pathway map

Heme biosynthesis, plants and bacteria, glutamate => heme (module M00121, complete in this genome):
1. L-Glutamate => L-Glutamyl-tRNA(Glu). tRNA(Glu) + L-Glutamate + ATP <=> L-Glutamyl-tRNA(Glu) + Diphosphate + AMP (R05578, EC 6.1.1.17). Catalysed by glutamyl-tRNA synthetase: gltX (ACEPA4_06320).
2. L-Glutamyl-tRNA(Glu) => (S)-4-Amino-5-oxopentanoate. L-Glutamyl-tRNA(Glu) + NADPH + H+ <=> (S)-4-Amino-5-oxopentanoate + tRNA(Glu) + NADP+ (R04109, EC 1.2.1.70). Catalysed by glutamyl-tRNA reductase: hemA (ACEPA4_03800).
3. (S)-4-Amino-5-oxopentanoate => 5-Aminolevulinate. 5-Aminolevulinate <=> (S)-4-Amino-5-oxopentanoate (R02272, EC 5.4.3.8). Catalysed by glutamate-1-semialdehyde 2,1-aminomutase: hemL (ACEPA4_16365).
4. 5-Aminolevulinate => Porphobilinogen. 2 5-Aminolevulinate <=> Porphobilinogen + 2 H2O (R00036, EC 4.2.1.24). Catalysed by porphobilinogen synthase: hemB (ACEPA4_19180).
5. Porphobilinogen => Hydroxymethylbilane. 4 Porphobilinogen + H2O <=> Hydroxymethylbilane + 4 Ammonia (R00084, EC 2.5.1.61). Catalysed by hydroxymethylbilane synthase: hemC (ACEPA4_17540).
6. Hydroxymethylbilane => Uroporphyrinogen III. Reaction R03165.
7. Uroporphyrinogen III => Coproporphyrinogen III. Uroporphyrinogen III <=> Coproporphyrinogen III + 4 CO2 (R03197, EC 4.1.1.37). Catalysed by uroporphyrinogen decarboxylase: hemE (ACEPA4_15045).
8. Coproporphyrinogen III => Protoporphyrinogen IX. Coproporphyrinogen III + Oxygen <=> Protoporphyrinogen IX + 2 CO2 + 2 H2O (R03220, EC 1.3.3.3). Catalysed by coproporphyrinogen III oxidase: hemF (ACEPA4_19545).
9. Protoporphyrinogen IX => Protoporphyrin. Reaction R03222 or R09489 or R12605.
10. Protoporphyrin => Heme. Protoporphyrin + Fe2+ <=> Heme + 2 H+ (R00310, EC 4.98.1.1). Catalysed by protoporphyrin/coproporphyrin ferrochelatase: hemH (ACEPA4_19810).

Riboflavin biosynthesis, plants and bacteria, GTP => riboflavin/FMN/FAD (module M00125, complete in this genome):
1. GTP => 2,5-Diamino-6-(5-phospho-D-ribosylamino)pyrimidin-4(3H)-one. GTP + 4 H2O <=> Formate + 2,5-Diamino-6-(5-phospho-D-ribosylamino)pyrimidin-4(3H)-one + 2 Orthophosphate (R00425, EC 3.5.4.25). Catalysed by GTP cyclohydrolase II: ribA (ACEPA4_17715); 3,4-dihydroxy 2-butanone 4-phosphate synthase / GTP cyclohydrolase II: ribB (ACEPA4_03125).
2. 2,5-Diamino-6-(5-phospho-D-ribosylamino)pyrimidin-4(3H)-one => 5-Amino-6-(5'-phosphoribosylamino)uracil. 2,5-Diamino-6-(5-phospho-D-ribosylamino)pyrimidin-4(3H)-one + H2O <=> 5-Amino-6-(5'-phosphoribosylamino)uracil + Ammonia (R03459, EC 3.5.4.26). Catalysed by diaminohydroxyphosphoribosylaminopyrimidine deaminase / 5-amino-6-(5-phosphoribosylamino)uracil reductase: ribD (ACEPA4_03100).
3. 5-Amino-6-(5'-phosphoribosylamino)uracil => 5-Amino-6-(5'-phospho-D-ribitylamino)uracil. 5-Amino-6-(5'-phospho-D-ribitylamino)uracil + NADP+ <=> 5-Amino-6-(5'-phosphoribosylamino)uracil + NADPH + H+ (R03458, EC 1.1.1.193). Catalysed by diaminohydroxyphosphoribosylaminopyrimidine deaminase / 5-amino-6-(5-phosphoribosylamino)uracil reductase: ribD.
4. 5-Amino-6-(5'-phospho-D-ribitylamino)uracil => 5-Amino-6-(1-D-ribitylamino)uracil. Reaction R07280.
5. New starting compound: D-Ribulose 5-phosphate => L-3,4-Dihydroxybutan-2-one 4-phosphate. D-Ribulose 5-phosphate <=> L-3,4-Dihydroxybutan-2-one 4-phosphate + Formate (R07281, EC 4.1.99.12). Catalysed by 3,4-dihydroxy 2-butanone 4-phosphate synthase / GTP cyclohydrolase II: ribB.
6. 5-Amino-6-(1-D-ribitylamino)uracil + L-3,4-Dihydroxybutan-2-one 4-phosphate => 6,7-Dimethyl-8-(D-ribityl)lumazine. 5-Amino-6-(1-D-ribitylamino)uracil + L-3,4-Dihydroxybutan-2-one 4-phosphate <=> 6,7-Dimethyl-8-(D-ribityl)lumazine + 2 H2O + Orthophosphate (R04457, EC 2.5.1.78). Catalysed by 6,7-dimethyl-8-ribityllumazine synthase: ribH (ACEPA4_03130).
7. 6,7-Dimethyl-8-(D-ribityl)lumazine => Riboflavin. Reaction R00066.
8. Riboflavin => FMN. Reaction R00549.
9. FMN => FAD. Reaction R00161.

Pantothenate biosynthesis, valine/L-aspartate => pantothenate (module M00119, complete in this genome):
1. L-Valine <=> 3-Methyl-2-oxobutanoic acid. L-Valine + 2-Oxoglutarate <=> 3-Methyl-2-oxobutanoic acid + L-Glutamate (R01214, EC 2.6.1.42). Catalysed by branched-chain amino acid aminotransferase: ACEPA4_03750.
2. 3-Methyl-2-oxobutanoic acid => 2-Dehydropantoate. 5,10-Methylenetetrahydrofolate + 3-Methyl-2-oxobutanoic acid + H2O <=> Tetrahydrofolate + 2-Dehydropantoate (R01226, EC 2.1.2.11). Catalysed by 3-methyl-2-oxobutanoate hydroxymethyltransferase: panB (ACEPA4_07855).
3. 2-Dehydropantoate => (R)-Pantoate. (R)-Pantoate + NADP+ <=> 2-Dehydropantoate + NADPH + H+ (R02472, EC 1.1.1.169). Catalysed by 2-dehydropantoate 2-reductase: panE (ACEPA4_19290).
4. New starting compound: L-Aspartate => beta-Alanine. L-Aspartate <=> beta-Alanine + CO2 (R00489, EC 4.1.1.11). Catalysed by aspartate 1-decarboxylase: panD (ACEPA4_07865).
5. (R)-Pantoate + beta-Alanine => Pantothenate. ATP + (R)-Pantoate + beta-Alanine <=> AMP + Diphosphate + Pantothenate (R02473, EC 6.3.2.1). Catalysed by pantoate--beta-alanine ligase: panC (ACEPA4_07860).

Biotin biosynthesis, pimeloyl-ACP/CoA => biotin (module M00123, complete in this genome):
1. Pimeloyl-[acyl-carrier protein] => 8-Amino-7-oxononanoate. Pimeloyl-[acyl-carrier protein] + L-Alanine <=> 8-Amino-7-oxononanoate + Acyl-carrier protein + CO2 (R10124, EC 2.3.1.47). Catalysed by 8-amino-7-oxononanoate synthase: bioF (ACEPA4_19025).
2. New starting compound: Pimeloyl-CoA => 8-Amino-7-oxononanoate. Pimeloyl-CoA + L-Alanine <=> 8-Amino-7-oxononanoate + CoA + CO2 (R03210, EC 2.3.1.47). Catalysed by 8-amino-7-oxononanoate synthase: bioF.
3. 8-Amino-7-oxononanoate => 7,8-Diaminononanoate. S-Adenosyl-L-methionine + 8-Amino-7-oxononanoate <=> S-Adenosyl-4-methylthio-2-oxobutanoate + 7,8-Diaminononanoate (R03231, EC 2.6.1.62). Catalysed by adenosylmethionine---8-amino-7-oxononanoate aminotransferase: bioA (ACEPA4_15255).
4. 7,8-Diaminononanoate => Dethiobiotin. ATP + 7,8-Diaminononanoate + CO2 <=> ADP + Orthophosphate + Dethiobiotin (R03182, EC 6.3.3.3). Catalysed by dethiobiotin synthetase: bioD (ACEPA4_02545).
5. Dethiobiotin => Biotin. Dethiobiotin + Sulfur donor + 2 S-Adenosyl-L-methionine + 2 e- + 2 H+ <=> Biotin + 2 L-Methionine + 2 5'-Deoxyadenosine (R01078, EC 2.8.1.6). Catalysed by biotin synthase: bioB (ACEPA4_19020).

Lipoic acid biosynthesis, plants and bacteria, octanoyl-ACP => dihydrolipoyl-E2/H (module M00881, complete in this genome):
1. Octanoyl-[acp] => [Lipoyl-carrier protein E2]-N6-octanoyl-L-lysine. Octanoyl-[acp] + Lipoyl-carrier protein E2 <=> [Lipoyl-carrier protein E2]-N6-octanoyl-L-lysine + Acyl-carrier protein (R12427, EC 2.3.1.181). Catalysed by lipoyl(octanoyl) transferase: lipB (ACEPA4_17115).
2. [Lipoyl-carrier protein E2]-N6-octanoyl-L-lysine => Enzyme N6-(dihydrolipoyl)lysine. [Lipoyl-carrier protein E2]-N6-octanoyl-L-lysine + [Fe-S] cluster scaffold protein carrying a [4Fe-4S]2+ cluster + 2 S-Adenosyl-L-methionine + 2 Reduced [2Fe-2S] ferredoxin + 8 H+ <=> Enzyme N6-(dihydrolipoyl)lysine + [Fe-S] cluster scaffold protein + 2 Hydrogen sulfide + 4 Fe2+ + 2 L-Methionine + 2 5'-Deoxyadenosine + 2 Oxidized [2Fe-2S] ferredoxin (R12423, EC 2.8.1.8). Catalysed by lipoyl synthase: lipA (ACEPA4_17110).
3. From the substrate of step 1: Octanoyl-[acp] => [Glycine cleavage system H]-N6-octanoyl-L-lysine. Octanoyl-[acp] + Glycine cleavage system H <=> [Glycine cleavage system H]-N6-octanoyl-L-lysine + Acyl-carrier protein (R12428, EC 2.3.1.181). Catalysed by lipoyl(octanoyl) transferase: lipB.
4. [Glycine cleavage system H]-N6-octanoyl-L-lysine => Dihydrolipoylprotein. [Glycine cleavage system H]-N6-octanoyl-L-lysine + [Fe-S] cluster scaffold protein carrying a [4Fe-4S]2+ cluster + 2 S-Adenosyl-L-methionine + 2 Reduced [2Fe-2S] ferredoxin + 8 H+ <=> Dihydrolipoylprotein + [Fe-S] cluster scaffold protein + 2 Hydrogen sulfide + 4 Fe2+ + 2 L-Methionine + 2 5'-Deoxyadenosine + 2 Oxidized [2Fe-2S] ferredoxin (R12424, EC 2.8.1.8). Catalysed by lipoyl synthase: lipA.

Adenine ribonucleotide biosynthesis, IMP => ADP,ATP (module M00049, complete in this genome):
1. IMP => N6-(1,2-Dicarboxyethyl)-AMP. Reaction R01135.
2. N6-(1,2-Dicarboxyethyl)-AMP => AMP. N6-(1,2-Dicarboxyethyl)-AMP <=> Fumarate + AMP (R01083, EC 4.3.2.2). Catalysed by adenylosuccinate lyase: purB (ACEPA4_12995).
3. AMP => ADP. Reaction R00127 or R00333.
4. ADP => ATP. ATP + NDP <=> ADP + Nucleoside triphosphate (R00331, EC 2.7.4.6). Catalysed by nucleoside-diphosphate kinase: ndk (ACEPA4_08515).

Ubiquinone biosynthesis, prokaryotes, chorismate (+ polyprenyl-PP) => ubiquinol (module M00117, partly present):
1. Chorismate <=> 4-Hydroxybenzoate. Reaction R01302.
2. 4-Hydroxybenzoate + all-trans-Polyprenyl diphosphate => 4-Hydroxy-3-polyprenylbenzoate. all-trans-Polyprenyl diphosphate + 4-Hydroxybenzoate <=> 4-Hydroxy-3-polyprenylbenzoate + Diphosphate (R05000, EC 2.5.1.39). Catalysed by 4-hydroxybenzoate polyprenyltransferase: ubiA (ACEPA4_18875).
3. 4-Hydroxy-3-polyprenylbenzoate => 2-Polyprenylphenol. Reaction R04985.
4. 2-Polyprenylphenol => 2-Polyprenyl-6-hydroxyphenol. Reaction R08768.
5. 2-Polyprenyl-6-hydroxyphenol => 2-Polyprenyl-6-methoxyphenol. 2-Polyprenyl-6-hydroxyphenol + S-Adenosyl-L-methionine <=> 2-Polyprenyl-6-methoxyphenol + S-Adenosyl-L-homocysteine (R08769, EC 2.1.1.222). Catalysed by 2-polyprenyl-6-hydroxyphenyl methylase / 3-demethylubiquinone-9 3-methyltransferase: ubiG (ACEPA4_13550).
6. 2-Polyprenyl-6-methoxyphenol => 2-Methoxy-6-all-trans-polyprenyl-1,4-benzoquinol. 2-Polyprenyl-6-methoxyphenol + Oxygen <=> 2-Methoxy-6-all-trans-polyprenyl-1,4-benzoquinol + H2O (R12658, EC 1.14.13.-). Catalysed by 2-octaprenyl-6-methoxyphenol hydroxylase: ubiH (ACEPA4_03585).
7. 2-Methoxy-6-all-trans-polyprenyl-1,4-benzoquinol => 5-Methoxy-2-methyl-3-(all-trans-polyprenyl)benzene-1,4-diol. S-Adenosyl-L-methionine + 2-Methoxy-6-all-trans-polyprenyl-1,4-benzoquinol <=> S-Adenosyl-L-homocysteine + 5-Methoxy-2-methyl-3-(all-trans-polyprenyl)benzene-1,4-diol (R09737, EC 2.1.1.201). Catalysed by demethylmenaquinone methyltransferase / 2-methoxy-6-polyprenyl-1,4-benzoquinol methylase: ubiE (ACEPA4_17210).
8. 5-Methoxy-2-methyl-3-(all-trans-polyprenyl)benzene-1,4-diol => 3-Demethylubiquinol. Reaction R12067.
9. 3-Demethylubiquinol => Ubiquinol. S-Adenosyl-L-methionine + 3-Demethylubiquinol <=> S-Adenosyl-L-homocysteine + Ubiquinol (R12657, EC 2.1.1.64). Catalysed by 2-polyprenyl-6-hydroxyphenyl methylase / 3-demethylubiquinone-9 3-methyltransferase: ubiG.

Pyridoxal phosphate biosynthesis, erythrose-4P => pyridoxal-P (module M00124, partly present):
1. D-Erythrose 4-phosphate <=> 4-Phospho-D-erythronate. Reaction R01825.
2. 4-Phospho-D-erythronate <=> 2-Oxo-3-hydroxy-4-phosphobutanoate. Reaction R04210.
3. 2-Oxo-3-hydroxy-4-phosphobutanoate <=> O-Phospho-4-hydroxy-L-threonine. O-Phospho-4-hydroxy-L-threonine + 2-Oxoglutarate <=> 2-Oxo-3-hydroxy-4-phosphobutanoate + L-Glutamate (R05085, EC 2.6.1.52). Catalysed by phosphoserine aminotransferase: serC (ACEPA4_12560).
4. O-Phospho-4-hydroxy-L-threonine => 2-Amino-3-oxo-4-phosphonooxybutyrate. O-Phospho-4-hydroxy-L-threonine + NAD+ <=> 2-Amino-3-oxo-4-phosphonooxybutyrate + NADH + H+ (R05681, EC 1.1.1.262). Catalysed by 4-hydroxythreonine-4-phosphate dehydrogenase: pdxA (ACEPA4_03555).
5. 2-Amino-3-oxo-4-phosphonooxybutyrate => 3-Amino-2-oxopropyl phosphate. 2-Amino-3-oxo-4-phosphonooxybutyrate <=> 3-Amino-2-oxopropyl phosphate + CO2 (R07406, EC 1.1.1.262). Catalysed by 4-hydroxythreonine-4-phosphate dehydrogenase: pdxA.
6. 3-Amino-2-oxopropyl phosphate => Pyridoxine phosphate. Reaction R05838.
7. Pyridoxine phosphate => Pyridoxal phosphate. Pyridoxine phosphate + Oxygen <=> Hydrogen peroxide + Pyridoxal phosphate (R00278, EC 1.4.3.5). Catalysed by pyridoxamine 5'-phosphate oxidase: pdxH (ACEPA4_15015).

Thiamine biosynthesis, archaea, AIR (+ NAD+) => TMP/TPP (module M00896, partly present):
1. Glycine + NAD+ => ADP-5-ethyl-4-methylthiazole-2-carboxylate. Reaction R12026.
2. ADP-5-ethyl-4-methylthiazole-2-carboxylate => 2-(2-Carboxy-4-methylthiazol-5-yl)ethyl phosphate. Reaction R10711.
3. New starting compound: Aminoimidazole ribotide => 4-Amino-2-methyl-5-(phosphooxymethyl)pyrimidine. Aminoimidazole ribotide + S-Adenosyl-L-methionine <=> 4-Amino-2-methyl-5-(phosphooxymethyl)pyrimidine + 5'-Deoxyadenosine + L-Methionine + Formate + CO (R03472, EC 4.1.99.17). Catalysed by phosphomethylpyrimidine synthase: thiC (ACEPA4_16535).
4. 4-Amino-2-methyl-5-(phosphooxymethyl)pyrimidine => 4-Amino-5-hydroxymethyl-2-methylpyrimidine diphosphate. ATP + 4-Amino-2-methyl-5-(phosphooxymethyl)pyrimidine <=> ADP + 4-Amino-5-hydroxymethyl-2-methylpyrimidine diphosphate (R04509, EC 2.7.4.7). Catalysed by hydroxymethylpyrimidine/phosphomethylpyrimidine kinase: thiD (ACEPA4_07790).
5. 4-Amino-5-hydroxymethyl-2-methylpyrimidine diphosphate + 2-(2-Carboxy-4-methylthiazol-5-yl)ethyl phosphate => Thiamin monophosphate. 4-Amino-5-hydroxymethyl-2-methylpyrimidine diphosphate + 2-(2-Carboxy-4-methylthiazol-5-yl)ethyl phosphate <=> Thiamin monophosphate + Diphosphate + CO2 (R10712, EC 2.5.1.3). Catalysed by thiamine-phosphate pyrophosphorylase: thiE (ACEPA4_16360).
6. Thiamin monophosphate => Thiamin diphosphate. ATP + Thiamin monophosphate <=> ADP + Thiamin diphosphate (R00617, EC 2.7.4.16). Catalysed by thiamine-monophosphate kinase: thiL (ACEPA4_03140).

Pyrimidine ribonucleotide biosynthesis, UMP => UDP/UTP,CDP/CTP (module M00052, partly present):
1. UMP <=> UDP. ATP + UMP <=> ADP + UDP (R00158, EC 2.7.4.22). Catalysed by uridylate kinase: pyrH (ACEPA4_06605).
2. UDP <=> UTP. ATP + UDP <=> ADP + UTP (R00156, EC 2.7.4.6). Catalysed by nucleoside-diphosphate kinase: ndk.
3. UTP => CTP. Reaction R00571 or R00573.
4. CTP <=> CDP. ATP + CDP <=> ADP + CTP (R00570, EC 2.7.4.6). Catalysed by nucleoside-diphosphate kinase: ndk.

C1-unit interconversion, prokaryotes (module M00140, partly present):
1. Tetrahydrofolate => 5,10-Methylenetetrahydrofolate. 5,10-Methylenetetrahydrofolate + Glycine + H2O <=> Tetrahydrofolate + L-Serine (R00945, EC 2.1.2.1). Catalysed by glycine hydroxymethyltransferase: glyA (ACEPA4_03080).
2. 5,10-Methylenetetrahydrofolate <=> 5,10-Methenyltetrahydrofolate. 5,10-Methylenetetrahydrofolate + NADP+ <=> 5,10-Methenyltetrahydrofolate + NADPH (R01220, EC 1.5.1.5). Catalysed by methylenetetrahydrofolate dehydrogenase (NADP+) / methenyltetrahydrofolate cyclohydrolase: folD (ACEPA4_08560).
3. 5,10-Methenyltetrahydrofolate <=> 10-Formyltetrahydrofolate. 5,10-Methenyltetrahydrofolate + H2O <=> 10-Formyltetrahydrofolate + H+ (R01655, EC 3.5.4.9). Catalysed by methylenetetrahydrofolate dehydrogenase (NADP+) / methenyltetrahydrofolate cyclohydrolase: folD.
4. 10-Formyltetrahydrofolate => Tetrahydrofolate. Reaction R00943.

Further reactions:
* Malonyl-[acyl-carrier protein] => Malonyl-[acp] methyl ester. S-Adenosyl-L-methionine + Malonyl-[acyl-carrier protein] <=> S-Adenosyl-L-homocysteine + Malonyl-[acp] methyl ester (R09543, EC 2.1.1.197). Catalysed by malonyl-CoA O-methyltransferase: bioC (ACEPA4_19040).
* 3-Hydroxyglutaryl-[acp] methyl ester => Enoylglutaryl-[acp] methyl ester. 3-Hydroxyglutaryl-[acp] methyl ester <=> Enoylglutaryl-[acp] methyl ester + H2O (R10117, EC 4.2.1.59). Catalysed by 3-hydroxyacyl-[acyl-carrier-protein] dehydratase: fabZ (ACEPA4_06565).
* 3-Hydroxypimeloyl-[acp] methyl ester => Enoylpimeloyl-[acp] methyl ester. 3-Hydroxypimeloyl-[acp] methyl ester <=> Enoylpimeloyl-[acp] methyl ester + H2O (R10121, EC 4.2.1.59). Catalysed by 3-hydroxyacyl-[acyl-carrier-protein] dehydratase: fabZ.
* Pimeloyl-[acyl-carrier protein] methyl ester => Pimeloyl-[acyl-carrier protein]. Pimeloyl-[acyl-carrier protein] methyl ester + H2O <=> Pimeloyl-[acyl-carrier protein] + Methanol (R09725, EC 3.1.1.85). Catalysed by pimeloyl-[acyl-carrier protein] methyl ester esterase: bioH (ACEPA4_19030).
* Demethylmenaquinol => Menaquinol. Demethylmenaquinol + S-Adenosyl-L-methionine <=> Menaquinol + S-Adenosyl-L-homocysteine (R09736, EC 2.1.1.163). Catalysed by demethylmenaquinone methyltransferase / 2-methoxy-6-polyprenyl-1,4-benzoquinol methylase: ubiE.
* Coproporphyrin III => Fe-coproporphyrin III. Fe-coproporphyrin III + 2 H+ <=> Coproporphyrin III + Fe2+ (R11329, EC 4.99.1.9). Catalysed by protoporphyrin/coproporphyrin ferrochelatase: hemH.
* 3-Hydroxy-L-kynurenine => 3-Hydroxyanthranilate. 3-Hydroxy-L-kynurenine + H2O <=> 3-Hydroxyanthranilate + L-Alanine (R02668, EC 3.7.1.3). Catalysed by kynureninase: kynU (ACEPA4_12835).
* Quinolinate => Nicotinate D-ribonucleotide. Nicotinate D-ribonucleotide + Diphosphate + CO2 <=> Quinolinate + 5-Phospho-alpha-D-ribose 1-diphosphate (R03348, EC 2.4.2.19). Catalysed by nicotinate-nucleotide pyrophosphorylase (carboxylating): nadC (ACEPA4_07135).
* Nicotinate D-ribonucleotide => Deamino-NAD+. ATP + Nicotinate D-ribonucleotide <=> Diphosphate + Deamino-NAD+ (R03005, EC 2.7.7.18). Catalysed by nicotinate-nucleotide adenylyltransferase: nadD (ACEPA4_14420).
* 7,8-Dihydroneopterin => 6-(Hydroxymethyl)-7,8-dihydropterin. 7,8-Dihydroneopterin <=> Glycolaldehyde + 6-(Hydroxymethyl)-7,8-dihydropterin (R03504, EC 4.1.2.25). Catalysed by 7,8-dihydroneopterin aldolase/epimerase/oxygenase: folB (ACEPA4_01885).
* 6-(Hydroxymethyl)-7,8-dihydropterin => Dihydropteroate. 6-(Hydroxymethyl)-7,8-dihydropterin + 4-Aminobenzoate <=> Dihydropteroate + H2O (R03066, EC 2.5.1.15). Catalysed by dihydropteroate synthase: folP (ACEPA4_07630).
* 6-Hydroxymethyl-7,8-dihydropterin diphosphate => Dihydropteroate. 6-Hydroxymethyl-7,8-dihydropterin diphosphate + 4-Aminobenzoate <=> Diphosphate + Dihydropteroate (R03067, EC 2.5.1.15). Catalysed by dihydropteroate synthase: folP.
* Dihydropteroate => Dihydrofolate. ATP + Dihydropteroate + L-Glutamate <=> ADP + Orthophosphate + Dihydrofolate (R02237, EC 6.3.2.12, 6.3.2.17). Catalysed by dihydrofolate synthase / folylpolyglutamate synthase: folC (ACEPA4_04240).
* D-Glucose 1-phosphate => UDP-glucose. UTP + D-Glucose 1-phosphate <=> Diphosphate + UDP-glucose (R00289, EC 2.7.7.9). Catalysed by UTP--glucose-1-phosphate uridylyltransferase: galU (ACEPA4_08495).
* UDP-glucose => UDP-glucuronate. UDP-glucose + H2O + 2 NAD+ <=> UDP-glucuronate + 2 NADH + 2 H+ (R00286, EC 1.1.1.22). Catalysed by UDPglucose 6-dehydrogenase: ACEPA4_12940.
* Pantetheine 4'-phosphate => Dephospho-CoA. ATP + Pantetheine 4'-phosphate <=> Diphosphate + Dephospho-CoA (R03035, EC 2.7.7.3). Catalysed by pantetheine-phosphate adenylyltransferase: coaD (ACEPA4_08015).
* Thiamin monophosphate => Thiamine. Thiamin monophosphate + H2O <=> Thiamine + Orthophosphate (R02135, EC 3.1.3.1). Catalysed by alkaline phosphatase: ACEPA4_14325.
* L-Glutamine => Carbamoyl phosphate. 2 ATP + L-Glutamine + HCO3- + H2O <=> 2 ADP + Orthophosphate + L-Glutamate + Carbamoyl phosphate (R00575, EC 6.3.5.5). Catalysed by carbamoyl-phosphate synthase large subunit: carB (ACEPA4_09265); carbamoyl-phosphate synthase small subunit: carA (ACEPA4_09260).
* Orotate + 5-Phospho-alpha-D-ribose 1-diphosphate => Orotidine 5'-phosphate. Orotidine 5'-phosphate + Diphosphate <=> Orotate + 5-Phospho-alpha-D-ribose 1-diphosphate (R01870, EC 2.4.2.10). Catalysed by orotate phosphoribosyltransferase: pyrE (ACEPA4_01650).
* Orotidine 5'-phosphate => UMP. Orotidine 5'-phosphate <=> UMP + CO2 (R00965, EC 4.1.1.23). Catalysed by orotidine-5'-phosphate decarboxylase: pyrF (ACEPA4_00250).
* Dephospho-CoA => CoA. ATP + Dephospho-CoA <=> ADP + CoA (R00130, EC 2.7.1.24). Catalysed by dephospho-CoA kinase: coaE (ACEPA4_15795).
* GTP => (8S)-3',8-Cyclo-7,8-dihydroguanosine 5'-triphosphate. GTP + S-Adenosyl-L-methionine + Reduced acceptor <=> (8S)-3',8-Cyclo-7,8-dihydroguanosine 5'-triphosphate + 5'-Deoxyadenosine + L-Methionine + Acceptor (R09394, EC 4.1.99.22). Catalysed by GTP 3',8-cyclase: moaA (ACEPA4_11375).
* (8S)-3',8-Cyclo-7,8-dihydroguanosine 5'-triphosphate => Precursor Z. (8S)-3',8-Cyclo-7,8-dihydroguanosine 5'-triphosphate + H2O <=> Precursor Z + Diphosphate (R11372, EC 4.6.1.17). Catalysed by cyclic pyranopterin monophosphate synthase: moaCB (ACEPA4_11370).
* 8-Amino-7-(carboxyamino)nonanoate => Dethiobiotin. 8-Amino-7-(carboxyamino)nonanoate + ATP <=> Dethiobiotin + ADP + Orthophosphate (R12934, EC 6.3.3.3). Catalysed by dethiobiotin synthetase: bioD.
* gamma-L-Glutamyl-L-cysteine => Glutathione. ATP + gamma-L-Glutamyl-L-cysteine + Glycine <=> ADP + Orthophosphate + Glutathione (R00497, EC 6.3.2.3). Catalysed by glutathione synthase: gshB (ACEPA4_15300).
* 7,8-Dihydroneopterin 3'-triphosphate => 7,8-Dihydroneopterin. 7,8-Dihydroneopterin 3'-triphosphate + 3 H2O <=> 7,8-Dihydroneopterin + 3 Orthophosphate (R04620, EC 3.1.3.1). Catalysed by alkaline phosphatase: ACEPA4_14325.
* Phylloquinone => Phylloquinol. Phylloquinone + NADH + H+ <=> Phylloquinol + NAD+ (R03816, EC 1.6.5.2). Catalysed by NAD(P)H dehydrogenase (quinone): wrbA (ACEPA4_03770).
* Heme => Heme O. Heme + H2O + trans,trans-Farnesyl diphosphate <=> Heme O + Diphosphate (R07411, EC 2.5.1.141). Catalysed by heme o synthase: cyoE (ACEPA4_01835).
* Heme O => Heme A. Heme O + H2O + 2 Acceptor <=> Heme A + 2 Reduced acceptor (R07412, EC 1.17.99.9). Catalysed by heme a synthase: ACEPA4_01830.
* GTP => 7,8-Dihydroneopterin 3'-triphosphate. GTP + H2O <=> 7,8-Dihydroneopterin 3'-triphosphate + Formate (R00424, EC 3.5.4.16). Catalysed by GTP cyclohydrolase IA: folE (ACEPA4_19940).
* 7,8-Dihydroneopterin 3'-triphosphate => 6-Pyruvoyltetrahydropterin. 7,8-Dihydroneopterin 3'-triphosphate <=> 6-Pyruvoyltetrahydropterin + Triphosphate (R04286, EC 4.2.3.12). Catalysed by 6-pyruvoyltetrahydropterin/6-carboxytetrahydropterin synthase: queD (ACEPA4_02600).
* 4-Methyl-5-(2-phosphooxyethyl)thiazole + 4-Amino-5-hydroxymethyl-2-methylpyrimidine diphosphate => Thiamin monophosphate. 4-Amino-5-hydroxymethyl-2-methylpyrimidine diphosphate + 4-Methyl-5-(2-phosphooxyethyl)thiazole <=> Diphosphate + Thiamin monophosphate (R03223, EC 2.5.1.3). Catalysed by thiamine-phosphate pyrophosphorylase: thiE.
* Menaquinone => Menaquinol. Menaquinone + H+ + NADH <=> Menaquinol + NAD+ (R02964, EC 1.6.5.2). Catalysed by NAD(P)H dehydrogenase (quinone): wrbA.
* Tetrahydrofolate <=> THF-L-glutamate. ATP + Tetrahydrofolate + L-Glutamate <=> ADP + Orthophosphate + THF-L-glutamate (R00942, EC 6.3.2.17). Catalysed by dihydrofolate synthase / folylpolyglutamate synthase: folC.
* 4-Amino-5-hydroxymethyl-2-methylpyrimidine => 4-Amino-2-methyl-5-(phosphooxymethyl)pyrimidine. ATP + 4-Amino-5-hydroxymethyl-2-methylpyrimidine <=> ADP + 4-Amino-2-methyl-5-(phosphooxymethyl)pyrimidine (R03471, EC 2.7.1.49). Catalysed by hydroxymethylpyrimidine/phosphomethylpyrimidine kinase: thiD.
* Enzyme N6-(dihydrolipoyl)lysine <=> Enzyme N6-(lipoyl)lysine. Enzyme N6-(dihydrolipoyl)lysine + NAD+ <=> Enzyme N6-(lipoyl)lysine + NADH + H+ (R07618, EC 1.8.1.4). Catalysed by dihydrolipoyl dehydrogenase: lpdA (ACEPA4_13020), lpdA (ACEPA4_17490).
* Pyridoxal <=> Pyridoxal phosphate. ATP + Pyridoxal <=> ADP + Pyridoxal phosphate (R00174, EC 2.7.1.35). Catalysed by pyridoxine kinase: pdxY (ACEPA4_08250).
* L-Methionine => S-Adenosyl-L-methionine. Orthophosphate + Diphosphate + S-Adenosyl-L-methionine <=> ATP + L-Methionine + H2O (R00177, EC 2.5.1.6). Catalysed by S-adenosylmethionine synthetase: metK (ACEPA4_03375).
* Nicotinamide => Nicotinate. Nicotinamide + H2O <=> Nicotinate + Ammonia (R01268, EC 3.5.1.19). Catalysed by nicotinamidase/pyrazinamidase: pncA (ACEPA4_00975).
* Nicotinate => Nicotinate D-ribonucleotide. Nicotinate D-ribonucleotide + Diphosphate + ADP + Orthophosphate <=> Nicotinate + 5-Phospho-alpha-D-ribose 1-diphosphate + ATP + H2O + H+ (R01724, EC 6.3.4.21). Catalysed by nicotinate phosphoribosyltransferase: pncB (ACEPA4_03010).
* Pyridoxine <=> Pyridoxine phosphate. ATP + Pyridoxine <=> ADP + Pyridoxine phosphate (R01909, EC 2.7.1.35). Catalysed by pyridoxine kinase: pdxY.
* 3-(4-Hydroxyphenyl)pyruvate => Homogentisate. 3-(4-Hydroxyphenyl)pyruvate + Oxygen <=> Homogentisate + CO2 (R02521, EC 1.13.11.27). Catalysed by 4-hydroxyphenylpyruvate dioxygenase: hppD (ACEPA4_18470).
* THF-polyglutamate <=> THF-polyglutamate. ATP + THF-polyglutamate(n) + L-Glutamate <=> ADP + Orthophosphate + THF-polyglutamate(n+1) (R04241, EC 6.3.2.17). Catalysed by dihydrofolate synthase / folylpolyglutamate synthase: folC.

Other genes on the map:
* folK (ACEPA4_07850): 2-amino-4-hydroxy-6-hydroxymethyldihydropteridine diphosphokinase [K00950; EC 2.7.6.3]
* folK (ACEPA4_17055): 2-amino-4-hydroxy-6-hydroxymethyldihydropteridine diphosphokinase [K00950; EC 2.7.6.3]

Modules complete in this genome:
* Riboflavin biosynthesis, plants and bacteria, GTP => riboflavin/FMN/FAD (M00125)
* Adenine ribonucleotide biosynthesis, IMP => ADP,ATP (M00049)
* Pantothenate biosynthesis, valine/L-aspartate => pantothenate (M00119)
* Coenzyme A biosynthesis, pantothenate => CoA (M00120)
* Heme biosynthesis, plants and bacteria, glutamate => heme (M00121)
* Biotin biosynthesis, pimeloyl-ACP/CoA => biotin (M00123)
* Lipoic acid biosynthesis, plants and bacteria, octanoyl-ACP => dihydrolipoyl-E2/H (M00881)
